pfal_PDHapi_KO (Chenmengpin/computational-biology): Ubiquinone Biosynthesis
Organism: Plasmodium falciparum 3D7
11 reactions and 7 genes.

reaction | equation | compartment | EC | gene rule | PMID
Hydroxybenzoateoctaprenyltransferase,mitochondrial | 4-Hydroxybenzoate + all-trans-Octaprenyldiphosphate -> 3-Octaprenyl-4-hydroxybenzoate + Diphosphate | mitochondrion | - | COQ2 | -
Octaprenyl-hydroxybenzoatedecarboxylase(mitochondrial) | 3-Octaprenyl-4-hydroxybenzoate + H+ -> 2-Octaprenylphenol + CO2 | mitochondrion | - | - | -
2-Octaprenylphenolhydroxylase(NADH,mitochondrial) | 2-Octaprenylphenol + H+ + Nicotinamideadeninedinucleotide-reduced + O2 -> 2-Octaprenyl-6-hydroxyphenol + H2O + Nicotinamideadeninedinucleotide | mitochondrion | - | - | -
2-octaprenyl-6-hydroxyphenolmethylase(mitochondrial) | 2-Octaprenyl-6-hydroxyphenol + S-Adenosyl-L-methionine -> 2-Octaprenyl-6-methoxyphenol + S-Adenosyl-L-homocysteine + H+ | mitochondrion | - | COQ3 or PF3D7_0916600 | -
2-octaprenyl-6-methoxyphenolhydroxylase(NADH,mitochondrial) | 2-Octaprenyl-6-methoxyphenol + H+ + Nicotinamideadeninedinucleotide-reduced + O2 -> 2-Octaprenyl-6-methoxy-1,4-benzoquinol + H2O + Nicotinamideadeninedinucleotide | mitochondrion | - | PF3D7_0815300 | -
2-Octaprenyl-6-methoxy-benzoquinolmethylase,mitochondrial | 2-Octaprenyl-6-methoxy-1,4-benzoquinol + S-Adenosyl-L-methionine -> 2-Octaprenyl-3-methyl-6-methoxy-1,4-benzoquinol + S-Adenosyl-L-homocysteine + H+ | mitochondrion | - | COQ5 or PF3D7_0407100 or PF3D7_1455200 | -
2-Octaprenyl-3-methyl-6-methoxy-1,4-benzoquinolhydroxylase(NADH,mitochondrial) | 2-Octaprenyl-3-methyl-6-methoxy-1,4-benzoquinol + H+ + Nicotinamideadeninedinucleotide-reduced + O2 -> 2-Octaprenyl-3-methyl-5-hydroxy-6-methoxy-1,4-benzoquinol + H2O + Nicotinamideadeninedinucleotide | mitochondrion | - | - | -
3-Dimethylubiquinonol3-methyltransferase(mitochondrial) | 2-Octaprenyl-3-methyl-5-hydroxy-6-methoxy-1,4-benzoquinol + S-Adenosyl-L-methionine -> S-Adenosyl-L-homocysteine + H+ + Ubiquinol-8 | mitochondrion | - | COQ3 or PF3D7_0916600 | -
2-Octaprenyl-3-methyl-6-methoxy-1,4-benzoquinolhydroxylase(NADPH,mitochondrial) | 2-Octaprenyl-3-methyl-6-methoxy-1,4-benzoquinol + H+ + Nicotinamideadeninedinucleotidephosphate-reduced + O2 -> 2-Octaprenyl-3-methyl-5-hydroxy-6-methoxy-1,4-benzoquinol + H2O + Nicotinamideadeninedinucleotidephosphate | mitochondrion | - | - | -
2-octaprenyl-6-methoxyphenolhydroxylase(NADPH,mitochondrial) | 2-Octaprenyl-6-methoxyphenol + H+ + Nicotinamideadeninedinucleotidephosphate-reduced + O2 -> 2-Octaprenyl-6-methoxy-1,4-benzoquinol + H2O + Nicotinamideadeninedinucleotidephosphate | mitochondrion | - | PF3D7_0815300 | -
2-Octaprenylphenolhydroxylase(NADPH,mitochondrial) | 2-Octaprenylphenol + H+ + Nicotinamideadeninedinucleotidephosphate-reduced + O2 -> 2-Octaprenyl-6-hydroxyphenol + H2O + Nicotinamideadeninedinucleotidephosphate | mitochondrion | - | - | -

Genes: COQ3, PF3D7_0916600, COQ2, COQ5, PF3D7_0407100, PF3D7_1455200, PF3D7_0815300